output_pathwaytools_UTI89 (PaulineGHG/aucomana): genome-scale metabolic model of an organism or community that the file does not name
File output_pathwaytools_UTI89.sbml in the GitHub repository PaulineGHG/aucomana.

The model has 1714 reactions, 2004 metabolites and 1383 genes. Metabolites by compartment: cytosol 1953, extracellular 51.

Subsystems (reactions, genes):
- Reactions with no subsystem: 564, 578
- oleate beta-oxidation: 31, 14
- palmitate biosynthesis II (type II fatty acid synthase): 29, 8
- tRNA charging: 21, 26
- streptorubin B biosynthesis: 19, 6
- mycolate biosynthesis: 18, 8
- purine nucleobases degradation II (anaerobic): 16, 26
- mixed acid fermentation: 16, 50
- heterolactic fermentation: 14, 35
- gluconeogenesis I: 13, 21
- superpathway of pyrimidine deoxyribonucleotides de novo biosynthesis (E. coli): 13, 12
- Bifidobacterium shunt: 12, 26
- glycolysis I (from glucose 6-phosphate): 12, 19
- tetradecanoate biosynthesis (mitochondria): 12, 2
- Calvin-Benson-Bassham cycle: 11, 16
- formaldehyde assimilation III (dihydroxyacetone cycle): 11, 19
- glycolysis III (from glucose): 11, 23
- glycolysis II (from fructose 6-phosphate): 11, 18
- TCA cycle I (prokaryotic): 10, 31
- gluconeogenesis II (Methanobacterium thermoautotrophicum): 10, 16
- tRNA processing: 10, 6
- methylaspartate cycle: 10, 29
- reductive TCA cycle I: 10, 23
- folate transformations I: 9, 10
- Rubisco shunt: 9, 14
- methylerythritol phosphate pathway II: 9, 9
- methylerythritol phosphate pathway I: 9, 9
- TCA cycle III (animals): 9, 30
- gluconeogenesis III: 9, 18
- folate transformations II: 9, 11
- pyrimidine deoxyribonucleotides de novo biosynthesis I: 9, 11
- formaldehyde assimilation II (assimilatory RuMP Cycle): 8, 15
- peptidoglycan recycling I: 8, 12
- TCA cycle II (plants and fungi): 8, 30
- glycolysis IV (plant cytosol): 8, 14
- octanoyl-[acyl-carrier protein] biosynthesis (mitochondria, yeast): 8, 5
- N10-formyl-tetrahydrofolate biosynthesis: 8, 10
- (S)-lactate fermentation to propanoate, acetate and hydrogen: 8, 28
- L-arginine biosynthesis II (acetyl cycle): 8, 10
- L-arginine biosynthesis III (via N-acetyl-L-citrulline): 8, 9
- reductive TCA cycle II: 8, 21
- partial TCA cycle (obligate autotrophs): 8, 20
- TCA cycle V (2-oxoglutarate synthase): 8, 27
- TCA cycle IV (2-oxoglutarate decarboxylase): 8, 24
- L-lysine biosynthesis I: 8, 15
- L-histidine biosynthesis: 8, 8
- pyrimidine deoxyribonucleotides de novo biosynthesis III: 8, 9
- UDP-N-acetylmuramoyl-pentapeptide biosynthesis I (meso-diaminopimelate containing): 8, 9
- enterobactin biosynthesis: 8, 6
- ubiquinol-8 biosynthesis (prokaryotic): 7, 6
- superpathway of glucose and xylose degradation: 7, 13
- ethylene biosynthesis V (engineered): 7, 11
- formaldehyde assimilation I (serine pathway): 7, 13
- glycolysis V (Pyrococcus): 7, 11
- UDP-N-acetylmuramoyl-pentapeptide biosynthesis II (lysine-containing): 7, 8
- superpathway of fermentation (Chlamydomonas reinhardtii): 7, 27
- L-isoleucine biosynthesis I (from threonine): 7, 13
- 3-hydroxypropanoate/4-hydroxybutanate cycle: 7, 14
- TCA cycle VII (acetate-producers): 7, 19
- TCA cycle VI (Helicobacter): 7, 15
- fatty acid beta-oxidation I: 7, 11
- C4 photosynthetic carbon assimilation cycle, PEPCK type: 7, 10
- UMP biosynthesis II: 7, 20
- pyrimidine deoxyribonucleotides de novo biosynthesis II: 7, 8
- pyridoxal 5'-phosphate biosynthesis I: 7, 8
- pyridine nucleotide cycling (plants): 7, 10
- C4 photosynthetic carbon assimilation cycle, NAD-ME type: 6, 13
- anaerobic energy metabolism (invertebrates, mitochondrial): 6, 12
- L-leucine biosynthesis: 6, 6
- TCA cycle VIII (Chlamydia): 6, 28
- Entner-Doudoroff pathway I: 6, 9
- glycerol degradation to butanol: 6, 9
- Entner-Doudoroff pathway III (semi-phosphorylative): 6, 9
- pyruvate fermentation to hexanol (engineered): 6, 8
- glyoxylate cycle: 6, 14
- purine ribonucleosides degradation: 6, 4
- L-tryptophan biosynthesis: 6, 7
- L-arginine biosynthesis IV (archaebacteria): 6, 8
- L-lysine biosynthesis III: 6, 11
- L-lysine biosynthesis II: 6, 12
- L-lysine biosynthesis VI: 6, 12
- type I lipoteichoic acid biosynthesis (S. aureus): 6, 14
- pyrimidine deoxyribonucleotides biosynthesis from CTP: 6, 10
- pyrimidine deoxyribonucleotides de novo biosynthesis IV: 6, 10
- L-methionine biosynthesis II (plants): 6, 6
- UDP-N-acetylmuramoyl-pentapeptide biosynthesis III (meso-diaminopimelate containing): 6, 7
- flavin biosynthesis I (bacteria and plants): 6, 6
- photorespiration: 6, 10
- starch biosynthesis: 6, 6
- tetrapyrrole biosynthesis I (from glutamate): 6, 7
- L-citrulline biosynthesis: 6, 19
- adenosine nucleotides degradation I: 6, 13
- NAD de novo biosynthesis I (from aspartate): 6, 5
- NAD salvage pathway I (PNC VI cycle): 6, 6
- Ac/N-end rule pathway: 6, 1
- Arg/N-end rule pathway (eukaryotic): 6, 2
- galactitol degradation: 5, 61
- 1,3-propanediol biosynthesis (engineered): 5, 14
- purine nucleobases degradation I (anaerobic): 5, 15
- reductive acetyl coenzyme A pathway I (homoacetogenic bacteria): 5, 5
- pentose phosphate pathway (non-oxidative branch) II: 5, 9
- pentose phosphate pathway (non-oxidative branch): 5, 8
- 3-methylbutanol biosynthesis (engineered): 5, 5
- cob(II)yrinate a,c-diamide biosynthesis II (late cobalt incorporation): 5, 5
- chorismate biosynthesis from 3-dehydroquinate: 5, 7
- 1-butanol autotrophic biosynthesis (engineered): 5, 8
- Entner-Doudoroff pathway II (non-phosphorylative): 5, 7
- fatty acid elongation -- saturated: 5, 7
- ethanolamine utilization: 5, 17
- gallate degradation III (anaerobic): 5, 9
- glutaryl-CoA degradation: 5, 8
- crotonate fermentation (to acetate and cyclohexane carboxylate): 5, 8
- L-glutamate degradation V (via hydroxyglutarate): 5, 12
- L-ornithine biosynthesis I: 5, 5
- L-glutamine biosynthesis III: 5, 8
- adenosine nucleotides degradation II: 5, 9
- inosine-5'-phosphate biosynthesis II: 5, 5
- 5-aminoimidazole ribonucleotide biosynthesis II: 5, 5
- superpathway of 5-aminoimidazole ribonucleotide biosynthesis: 5, 5
- 5-aminoimidazole ribonucleotide biosynthesis I: 5, 5
- D-galacturonate degradation I: 5, 7
- glycogen degradation I: 5, 12
- PWY-8187: 5, 5
- L-arginine degradation II (AST pathway): 5, 5
- UMP biosynthesis I: 5, 7
- UMP biosynthesis III: 5, 7
- adenosylcobalamin salvage from cobalamin: 5, 2
- UTP and CTP dephosphorylation I: 5, 5
- L-methionine biosynthesis I: 5, 7
- sucrose biosynthesis I (from photosynthesis): 5, 9
- folate polyglutamylation: 5, 3
- incomplete reductive TCA cycle: 5, 17
- ppGpp biosynthesis: 5, 4
- sucrose biosynthesis II: 5, 12
- glycogen degradation II: 5, 11
- glucose and glucose-1-phosphate degradation: 5, 10
- L-threonine degradation I: 5, 8
- lipid IVA biosynthesis: 5, 5
- L-ascorbate degradation II (bacterial, aerobic): 5, 5
- pyridoxal 5'-phosphate salvage II (plants): 5, 3
- pyridoxal 5'-phosphate salvage I: 5, 3
- 4-amino-2-methyl-5-diphosphomethylpyrimidine biosynthesis II: 5, 5
- 3,8-divinyl-chlorophyllide a biosynthesis III (aerobic, light independent): 5, 10
- 3,8-divinyl-chlorophyllide a biosynthesis I (aerobic, light-dependent): 5, 10
- peptidoglycan biosynthesis II (staphylococci): 5, 7
- peptidoglycan biosynthesis IV (Enterococcus faecium): 5, 7
- stearate biosynthesis II (bacteria and plants): 5, 8
- lipid IVA biosynthesis (P. gingivalis): 5, 4
- CDP-diacylglycerol biosynthesis II: 4, 6
- L-ascorbate biosynthesis VI (engineered pathway): 4, 5
- phosphopantothenate biosynthesis I: 4, 5
- ubiquinol-8 biosynthesis (eukaryotic): 4, 4
- L-isoleucine biosynthesis IV: 4, 9
- UDP-N-acetyl-D-glucosamine biosynthesis I: 4, 3
- GDP-mannose biosynthesis: 4, 5
- photosynthetic 3-hydroxybutanoate biosynthesis (engineered): 4, 7
- N-acetyl-D-galactosamine degradation: 4, 10
- D-galactosamine and N-acetyl-D-galactosamine degradation: 4, 10
- acetylene degradation: 4, 15
- L-lysine fermentation to acetate and butanoate: 4, 9
- L-valine biosynthesis: 4, 9
- L-isoleucine biosynthesis III: 4, 9
- pyruvate fermentation to butanol I: 4, 8
- pyruvate fermentation to butanoate: 4, 8
- fatty acid beta-oxidation II (peroxisome): 4, 8
- fatty acid beta-oxidation VI (peroxisome): 4, 8
- purine deoxyribonucleosides degradation I: 4, 2
- adenine and adenosine salvage III: 4, 4
- nucleoside and nucleotide degradation (archaea): 4, 3
- adenosine deoxyribonucleotides de novo biosynthesis II: 4, 6
- inosine-5'-phosphate biosynthesis I: 4, 3
- anaerobic energy metabolism (invertebrates, cytosol): 4, 13
- D-galactose degradation I (Leloir pathway): 4, 5
- bacterial bioluminescence: 4, 3
- L-arginine biosynthesis I (via L-ornithine): 4, 6
- urea cycle: 4, 6
- 3-hydroxypropanoate cycle: 4, 7
- biotin-carboxyl carrier protein assembly: 4, 4
- L-carnitine degradation I: 4, 4
- reactive oxygen species degradation: 4, 6
- CDP-diacylglycerol biosynthesis I: 4, 6
- pyrimidine deoxyribonucleosides salvage: 4, 5
- biotin biosynthesis from 8-amino-7-oxononanoate I: 4, 4
- pyrimidine deoxyribonucleotide phosphorylation: 4, 4
- D-fructuronate degradation: 4, 6
- guanosine deoxyribonucleotides de novo biosynthesis II: 4, 6
- flavin biosynthesis III (fungi): 4, 5
- dTDP-L-rhamnose biosynthesis: 4, 9
- dTDP-N-acetylthomosamine biosynthesis: 4, 7
- thiazole component of thiamine diphosphate biosynthesis I: 4, 4
- formaldehyde oxidation VII (THF pathway): 4, 2
- sucrose degradation II (sucrose synthase): 4, 6
- sucrose degradation IV (sucrose phosphorylase): 4, 5
- pyruvate fermentation to propanoate I: 4, 13
- superpathway of glyoxylate cycle and fatty acid degradation: 4, 17
- D-galactarate degradation I: 4, 7
- stachyose degradation: 4, 8
- guanosine ribonucleotides de novo biosynthesis: 4, 7
- D-glucarate degradation I: 4, 8
- glycolate and glyoxylate degradation I: 4, 7
- glycogen biosynthesis I (from ADP-D-Glucose): 4, 5
- UDP-N-acetyl-D-glucosamine biosynthesis II: 4, 10
- UDP-N-acetyl-D-galactosamine biosynthesis II: 4, 11
- L-ornithine biosynthesis II: 4, 5
- L-Ndelta-acetylornithine biosynthesis: 4, 3
- L-proline biosynthesis I: 4, 3
- glycine betaine degradation I: 4, 4
- guanosine nucleotides degradation II: 4, 10
- guanosine nucleotides degradation III: 4, 9
- 3,8-divinyl-chlorophyllide a biosynthesis II (anaerobic): 4, 7
- inosine 5'-phosphate degradation: 4, 13
- L-ascorbate degradation I (bacterial, anaerobic): 4, 58
- C4 photosynthetic carbon assimilation cycle, NADP-ME type: 4, 5
- NAD salvage pathway II (PNC IV cycle): 4, 3
- NAD salvage pathway V (PNC V cycle): 4, 5
- glycogen biosynthesis III (from alpha-maltose 1-phosphate): 4, 4
- L-cysteine biosynthesis VII (from S-sulfo-L-cysteine): 4, 3
- heme b biosynthesis I (aerobic): 4, 7
- allantoin degradation IV (anaerobic): 4, 9
- L-rhamnose degradation I: 4, 3
- peptidoglycan biosynthesis V (beta-lactam resistance): 4, 3
- colanic acid (Escherichia coli K12) biosynthesis: 4, 4
- hypoglycin biosynthesis: 4, 5
- gondoate biosynthesis (anaerobic): 4, 6
- peptidoglycan maturation (meso-diaminopimelate containing): 4, 7
- lipoprotein posttranslational modification: 4, 4
- lipid IVA biosynthesis (P. putida): 4, 4
- CDP-diacylglycerol biosynthesis III: 3, 5
- ketogluconate metabolism: 3, 5
- L-idonate degradation: 3, 5
- chitin degradation to ethanol: 3, 4
- methanogenesis from acetate: 3, 6
- PWY1ZNC-1: 3, 5
- ascorbate recycling (cytosolic): 3, 1
- pentose phosphate pathway (partial): 3, 4
- citrate lyase activation: 3, 3
- L-selenocysteine biosynthesis I (bacteria): 3, 3
- 2-oxoglutarate decarboxylation to succinyl-CoA: 3, 7
- L-valine degradation I: 3, 3
- chitin degradation I (archaea): 3, 4
- chitin degradation II (Vibrio): 3, 3
- chitin degradation III (Serratia): 3, 3
- drosopterin and aurodrosopterin biosynthesis: 3, 4
- ADP-L-glycero-beta-D-manno-heptose biosynthesis: 3, 3
- 4-deoxy-L-threo-hex-4-enopyranuronate degradation: 3, 5
- pyruvate fermentation to ethanol I: 3, 16
- pyruvate fermentation to ethanol III: 3, 12
- 2'-deoxy-alpha-D-ribose 1-phosphate degradation: 3, 4
- pyruvate fermentation to acetate IV: 3, 9
- pyruvate fermentation to acetate II: 3, 6
- pyruvate fermentation to acetone: 3, 6
- pyruvate fermentation to isobutanol (engineered): 3, 8
- pyruvate fermentation to (S)-acetoin: 3, 7
- L-isoleucine biosynthesis II: 3, 8
- pyruvate fermentation to butanol II (engineered): 3, 7
- purine deoxyribonucleosides degradation II: 3, 2
- adenine salvage: 3, 4
- adenine and adenosine salvage V: 3, 3
- adenosine ribonucleotides de novo biosynthesis: 3, 3
- inosine-5'-phosphate biosynthesis III: 3, 3
- L-arabinose degradation I: 3, 4
- dipicolinate biosynthesis: 3, 9
- L-homoserine biosynthesis: 3, 6
- beta-D-glucuronide and D-glucuronate degradation: 3, 2
- glyoxylate assimilation: 3, 6
- L-isoleucine degradation I: 3, 5
- L-isoleucine biosynthesis V: 3, 3
- L-phenylalanine biosynthesis I: 3, 7
- L-tyrosine biosynthesis I: 3, 7
- superpathway of adenosylcobalamin salvage from cobinamide I: 3, 5
- adenosylcobalamin biosynthesis from adenosylcobinamide-GDP I: 3, 5
- superpathway of adenosylcobalamin salvage from cobinamide II: 3, 5
- CMP-3-deoxy-D-manno-octulosonate biosynthesis: 3, 3
- UTP and CTP de novo biosynthesis: 3, 4
- pyrimidine deoxyribonucleosides degradation: 3, 4
- pyrimidine ribonucleosides salvage I: 3, 3
- aerobic respiration I (cytochrome c): 3, 28
- PWY-5386-1: 3, 5
- D-arabinose degradation I: 3, 4
- D-galactonate degradation: 3, 3
- coenzyme A biosynthesis II (eukaryotic): 3, 3
- coenzyme A biosynthesis I (prokaryotic): 3, 3
- biotin biosynthesis from 8-amino-7-oxononanoate II: 3, 3
- 2,3-dihydroxybenzoate biosynthesis: 3, 5
- tetrahydrofolate biosynthesis: 3, 3
- dTMP de novo biosynthesis (mitochondrial): 3, 4
- dTDP-L-daunosamine biosynthesis: 3, 7
- dTDP-4-O-demethyl-beta-L-noviose biosynthesis: 3, 7
- thiazole component of thiamine diphosphate biosynthesis II: 3, 4
- GDP-L-fucose biosynthesis I (from GDP-D-mannose): 3, 2
- formate assimilation into 5,10-methylenetetrahydrofolate: 3, 2
- D-sorbitol degradation I: 3, 5
- sucrose degradation III (sucrose invertase): 3, 10
- mannitol cycle: 3, 3
- enterobacterial common antigen biosynthesis: 3, 3
- fucose degradation: 3, 4
- GABA shunt: 3, 5
- 4-aminobutanoate degradation V: 3, 6
- pectin degradation II: 3, 2
- glycine cleavage: 3, 5
- glycine biosynthesis II: 3, 5
- GDP-L-colitose biosynthesis: 3, 1
- poly(ribitol phosphate) wall teichoic acid biosynthesis I (B. subtilis): 3, 4
- poly(glycerol phosphate) wall teichoic acid biosynthesis: 3, 4
- poly(ribitol phosphate) wall teichoic acid biosynthesis II (S. aureus): 3, 4
- formaldehyde oxidation I: 3, 4
- NAD/NADP-NADH/NADPH cytosolic interconversion (yeast): 3, 3
- glucosylglycerol biosynthesis: 3, 4
- 6-hydroxymethyl-dihydropterin diphosphate biosynthesis I: 3, 4
- 6-hydroxymethyl-dihydropterin diphosphate biosynthesis III (Chlamydia): 3, 4
- toxoflavin biosynthesis: 3, 3
- heme b biosynthesis II (oxygen-independent): 3, 4
- S-adenosyl-L-methionine salvage I: 3, 3
- 2-carboxy-1,4-naphthoquinol biosynthesis: 3, 5
- sucrose degradation V (sucrose alpha-glucosidase): 3, 5
- superpathway of nicotine biosynthesis: 3, 3
- nicotine biosynthesis: 3, 3
- superpathway of (Kdo)2-lipid A biosynthesis: 3, 2
- L-lyxose degradation: 3, 5
- propanoate fermentation to 2-methylbutanoate: 3, 6
- NAD(P)/NADPH interconversion: 3, 21
- NAD biosynthesis from 2-amino-3-carboxymuconate semialdehyde: 3, 3
- aerobic respiration III (alternative oxidase pathway): 3, 27
- nitrate reduction X (dissimilatory, periplasmic): 3, 20
- tetrapyrrole biosynthesis II (from glycine): 3, 3
- L-citrulline degradation: 3, 9
- L-proline biosynthesis III: 3, 2
- L-arginine degradation VI (arginase 2 pathway): 3, 2
- L-serine biosynthesis I: 3, 8
- heme b biosynthesis V (aerobic): 3, 6
- thiamine formation from pyrithiamine and oxythiamine (yeast): 3, 4
- thiamine salvage IV (yeast): 3, 4
- autoinducer AI-2 biosynthesis II (Vibrio): 3, 1
- autoinducer AI-2 biosynthesis I: 3, 1
- xyloglucan degradation II (exoglucanase): 3, 3
- L-ascorbate degradation III: 3, 0
- fatty acid salvage: 3, 7
- ethylene biosynthesis III (microbes): 3, 3
- seleno-amino acid biosynthesis (plants): 3, 4
- indole-3-acetate biosynthesis II: 3, 9
- guadinomine B biosynthesis: 3, 7
- [2Fe-2S] iron-sulfur cluster biosynthesis: 3, 2
- L-serine degradation: 3, 3
- D-serine degradation: 3, 2
- luteolin triglucuronide degradation: 3, 2
- biotin biosynthesis from 8-amino-7-oxononanoate III: 3, 3
- adeninyl adenosylcobamide biosynthesis from adenosylcobinamide-GDP: 3, 5
- benzimidazolyl adenosylcobamide biosynthesis from adenosylcobinamide-GDP: 3, 5
- 5-hydroxybenzimidazolyl adenosylcobamide biosynthesis from adenosylcobinamide-GDP: 3, 5
- 5-methoxybenzimidazolyl adenosylcobamide biosynthesis from adenosylcobinamide-GDP: 3, 5
- 5-methoxy-6-methylbenzimidazolyl adenosylcobamide biosynthesis from adenosylcobinamide-GDP: 3, 5
- 5-methylbenzimidazolyl adenosylcobamide biosynthesis from adenosylcobinamide-GDP: 3, 5
- 2-methyladeninyl adenosylcobamide biosynthesis from adenosylcobinamide-GDP: 3, 5
- adenosylcobinamideGDP salvage from cobinamide II: 3, 2
- adenosylcobinamide-GDP salvage from cobinamide I: 3, 2
- urea degradation I: 3, 2
- pederin biosynthesis: 3, 3
- arsenic detoxification (yeast): 3, 2
- arsenate detoxification I: 3, 3
- dipyrromethane cofactor biosynthesis: 3, 1
- guanosine nucleotides degradation I: 3, 9
- CMP-N-acetylneuraminate biosynthesis I (eukaryotes): 3, 3
- pyruvate decarboxylation to acetyl CoA: 3, 8
- peptidoglycan recycling II: 3, 7
- lipid IVA biosynthesis (2,3-diamino-2,3-dideoxy-D-glucopyranose-containing): 3, 3
- thiamine salvage II: 3, 4
- glycerol-3-phosphate shuttle: 2, 5
- NADPH to cytochrome c oxidase via plastocyanin: 2, 3
- hydrogen production VI: 2, 7
- carbon tetrachloride degradation II: 2, 3
- reductive acetyl coenzyme A pathway II (autotrophic methanogens): 2, 3
- L-valine degradation III (oxidative Stickland reaction): 2, 2
- tetrahydropteridine recycling: 2, 3
- nitrate reduction IV (dissimilatory): 2, 17
- assimilatory sulfate reduction I: 2, 4
- ascorbate glutathione cycle: 2, 1
- phosphopantothenate biosynthesis III (archaebacteria): 2, 2
- 2-methylcitrate cycle I: 2, 2
- peptidoglycan biosynthesis III (mycobacteria): 2, 3
- streptomycin biosynthesis: 2, 2
- L-selenocysteine biosynthesis II (archaea and eukaryotes): 2, 2
- 3-dehydroquinate biosynthesis I: 2, 4
- acyl carrier protein metabolism: 2, 3
- threo-tetrahydrobiopterin biosynthesis: 2, 3
- erythro-tetrahydrobiopterin biosynthesis I: 2, 3
- 4-hydroxyphenylacetate degradation: 2, 1
- PWY-8254: 2, 1
- ethanol degradation I: 2, 11
- L-threonine degradation IV: 2, 3
- 2-deoxy-D-ribose degradation I: 2, 3
- ethanol degradation II: 2, 10
- ethanol degradation IV: 2, 3
- acetate and ATP formation from acetyl-CoA I: 2, 4
- acetoacetate degradation (to acetyl CoA): 2, 5
- pyruvate fermentation to (R)-acetoin I: 2, 6
- isoprene biosynthesis II (engineered): 2, 5
- mevalonate pathway III (archaea): 2, 5
- acetyl-CoA fermentation to butanoate: 2, 8
- 2-methylpropene degradation: 2, 6
- mevalonate pathway II (archaea): 2, 5
- isopropanol biosynthesis (engineered): 2, 5
- (R)- and (S)-3-hydroxybutanoate biosynthesis (engineered): 2, 6
- mevalonate pathway I: 2, 5
- methyl tert-butyl ether degradation: 2, 6
- mevalonate pathway IV (archaea): 2, 5
- 2-deoxy-D-ribose degradation II: 2, 7
- PWY66-429: 2, 6
- N-acetylneuraminate and N-acetylmannosamine degradation I: 2, 2
- L-cysteine biosynthesis I: 2, 3
- fatty acid beta-oxidation (peroxisome, yeast): 2, 4
- 4-aminobenzoate biosynthesis: 2, 3
- adenine and adenosine salvage I: 2, 2
- (aminomethyl)phosphonate degradation: 2, 2
- glyphosate degradation III: 2, 2
- sulfate activation for sulfonation: 2, 3
- adenosine deoxyribonucleotides de novo biosynthesis: 2, 5
- putrescine biosynthesis I: 2, 3
- L-arginine degradation III (arginine decarboxylase/agmatinase pathway): 2, 3
- L-threonine degradation II: 2, 2
- ansatrienin biosynthesis: 2, 4
- trehalose degradation VI (periplasmic): 2, 3
- allantoin degradation to ureidoglycolate II (ammonia producing): 2, 2
- D-allose degradation: 2, 2
- putrescine degradation IV: 2, 2
- spermidine biosynthesis III: 2, 3
- L-ornithine degradation II (Stickland reaction): 2, 3
- nitric oxide biosynthesis II (mammals): 2, 2
- L-glutamate degradation II: 2, 5
- L-asparagine degradation III (mammalian): 2, 7
- L-aspartate degradation II: 2, 9
- superpathway of L-aspartate and L-asparagine biosynthesis: 2, 4
- ectoine biosynthesis: 2, 6
- platensimycin biosynthesis: 2, 6
- L-methionine biosynthesis IV: 2, 6
- spermidine biosynthesis II: 2, 6
- 3-dehydroquinate biosynthesis II (archaea): 2, 6
- grixazone biosynthesis: 2, 6
- norspermidine biosynthesis: 2, 6
- glycine betaine biosynthesis III (plants): 2, 2
- choline degradation IV: 2, 2
- maltose degradation: 2, 2
- trehalose degradation IV: 2, 8
- PWY-8184: 2, 2
- L-leucine degradation V (oxidative Stickland reaction): 2, 2
- L-alanine biosynthesis I: 2, 2
- superoxide radicals degradation: 2, 5
- CMP phosphorylation: 2, 2
- citrate degradation: 2, 3
- cobalamin salvage (eukaryotic): 2, 2
- adenosylcobalamin biosynthesis from adenosylcobinamide-GDP II: 2, 2
- homocysteine and cysteine interconversion: 2, 3
- pyrimidine ribonucleosides salvage III: 2, 2
- pyrimidine ribonucleosides salvage II: 2, 3
- pyrimidine ribonucleosides degradation: 2, 3
- aerobic respiration II (cytochrome c) (yeast): 2, 11
- Fe(II) oxidation: 2, 20
- methylglyoxal degradation VI: 2, 2
- purine deoxyribonucleosides salvage: 2, 1
- L-glucose degradation: 2, 3
- 3,6-anhydro-alpha-L-galactopyranose degradation: 2, 4
- guanosine deoxyribonucleotides de novo biosynthesis I: 2, 5
- vanchrobactin biosynthesis: 2, 3
- sophorosyloxydocosanoate deacetylation: 2, 1
- hydrogen to dimethyl sulfoxide electron transfer: 2, 8
- formate to dimethyl sulfoxide electron transfer: 2, 9
- flavin biosynthesis II (archaea): 2, 3
- L-alanine degradation II (to D-lactate): 2, 3
- dTDP-6-deoxy-alpha-D-allose biosynthesis: 2, 5
- dTDP-D-olivose, dTDP-D-oliose and dTDP-D-mycarose biosynthesis: 2, 5
- dTDP-3-acetamido-alpha-D-fucose biosynthesis: 2, 5
- dTDP-L-mycarose biosynthesis: 2, 5
- dTDP-beta-L-4-epi-vancosamine biosynthesis: 2, 5
- dTDP-D-beta-fucofuranose biosynthesis: 2, 5
- dTDP-N-acetylviosamine biosynthesis: 2, 5
- dTDP-D-desosamine biosynthesis: 2, 5
- dTDP-3-acetamido-3,6-dideoxy-alpha-D-glucose biosynthesis: 2, 5
- dTDP-L-megosamine biosynthesis: 2, 5
- dTDP-beta-L-digitoxose biosynthesis: 2, 5
- dTDP-D-ravidosamine and dTDP-4-acetyl-D-ravidosamine biosynthesis: 2, 5
- dTDP-D-forosamine biosynthesis: 2, 5
- dTDP-alpha-D-mycaminose biosynthesis: 2, 5
- dTDP-L-olivose biosynthesis: 2, 5
- methyl ketone biosynthesis (engineered): 2, 4
- unsaturated, even numbered fatty acid beta-oxidation: 2, 3
- polyphosphate metabolism: 2, 3
- 5,6-dimethylbenzimidazole biosynthesis I (aerobic): 2, 3
- nitrate reduction III (dissimilatory): 2, 19
- formate to nitrite electron transfer: 2, 6
- all-trans-farnesol biosynthesis: 2, 2
- bisabolene biosynthesis (engineered): 2, 2
- trans, trans-farnesyl diphosphate biosynthesis: 2, 2
- lactate biosynthesis (archaea): 2, 3
- 4-aminobutanoate degradation III: 2, 2
- D-galactose detoxification: 2, 3
- tetrahydrofolate salvage from 5,10-methenyltetrahydrofolate: 2, 3
- Escherichia coli serotype O:1B/Salmonella enterica serotype O:42 O antigen biosynthesis: 2, 2
- poly(3-O-beta-D-glucopyranosyl-N-acetylgalactosamine 1-phosphate) wall teichoic acid biosynthesis: 2, 2
- Escherichia coli serotype O:85/Salmonella enterica serotype O:17 O antigen biosynthesis: 2, 2
- Salmonella enterica serotype O:54 O antigen biosynthesis: 2, 2
- pentose phosphate pathway (oxidative branch) I: 2, 2
- UDP-alpha-D-glucose biosynthesis I: 2, 3
- trehalose degradation I (low osmolarity): 2, 8
- trehalose degradation V: 2, 8
- trehalose degradation II (cytosolic): 2, 9
- GDP-glucose biosynthesis: 2, 8
- sorbitol biosynthesis II: 2, 3
- glucose degradation (oxidative): 2, 1
- chitin derivatives degradation: 2, 4
- N-acetylglucosamine degradation I: 2, 4
- L-glutamate degradation XI (reductive Stickland reaction): 2, 5
- L-glutamate biosynthesis I: 2, 16
- glutathione-peroxide redox reactions: 2, 2
- glutathione biosynthesis: 2, 2
- glycerol degradation II: 2, 4
- glycerol degradation I: 2, 5
- glycolate and glyoxylate degradation II: 2, 3
- glycerophosphodiester degradation: 2, 6
- methylglyoxal degradation I: 2, 4
- 6-hydroxymethyl-dihydropterin diphosphate biosynthesis IV (Plasmodium): 2, 3
- tetrahydromonapterin biosynthesis: 2, 3
- guanine and guanosine salvage: 2, 3
- guanine and guanosine salvage II: 2, 4
- tetrahydromethanopterin biosynthesis: 2, 2
- 6-hydroxymethyl-dihydropterin diphosphate biosynthesis II (Methanocaldococcus): 2, 2
- S-adenosyl-L-methionine cycle II: 2, 2
- L-methionine biosynthesis III: 2, 3
- L-threonine biosynthesis: 2, 3
- L-glutamate degradation VII (to butanoate): 2, 6
- CMP-8-amino-3,8-dideoxy-D-manno-octulosonate biosynthesis: 2, 1
- D-glucosaminate degradation: 2, 55
- Entner-Doudoroff shunt: 2, 3
- 2-deoxy-D-glucose 6-phosphate degradation: 2, 1
- UDP-N-acetyl-D-galactosamine biosynthesis III: 2, 2
- methylglyoxal degradation V: 2, 2
- pyruvate fermentation to propanoate II (acrylate pathway): 2, 2
- (Kdo)2-lipid A biosynthesis I: 2, 2
- N-end rule pathway I (prokaryotic): 2, 1
- L-lysine degradation X: 2, 4
- L-lysine degradation I: 2, 4
- fatty acid biosynthesis initiation I: 2, 4
- crotonyl-CoA/ethylmalonyl-CoA/hydroxybutyryl-CoA cycle (engineered): 2, 3
- beta-(1,4)-mannan degradation: 2, 3
- beta-1,4-D-mannosyl-N-acetyl-D-glucosamine degradation: 2, 3
- 1,5-anhydrofructose degradation: 2, 2
- D-mannose degradation I: 2, 54
- peptidoglycan biosynthesis I (meso-diaminopimelate containing): 2, 2
- NAD phosphorylation and dephosphorylation: 2, 3
- NAD phosphorylation and transhydrogenation: 2, 3
- NADH to cytochrome bo oxidase electron transfer I: 2, 19
- NADH to cytochrome bd oxidase electron transfer I: 2, 21
- NAD salvage pathway III (to nicotinamide riboside): 2, 4
- nitrate reduction V (assimilatory): 2, 16